iFF708 (Sophlechim/Modelagem-in-silico-de-plataformas-microbianas-em-escala-gen-mica): Proteins, peptides and amino acids metabolism
Organism: Saccharomyces cerevisiae S288C
3 reactions and 3 genes.

1. Glycylpeptide N-tetradecanoyltransferase, EC 2.3.1.97
   myristoyl-CoA_C35H62N7O17P3S + glycylpeptide_C4H7N2O3R -> coenzyme A_C21H36N7O16P3S + N-tetradecanoylglycylpeptide_C18H33N2O4R  (cytosol)
   Genes: NMT1

2. N-terminal acetyltransferase A complex subunit NAT1, EC 2.3.1.88
   acetyl-CoA_C23H38N7O17P3S + peptide -> Nalpha-acetylpeptide + coenzyme A_C21H36N7O16P3S  (cytosol)
   Genes: NAT1

3. N-terminal acetyltransferase 2, EC 2.3.1.88
   acetyl-CoA_C23H38N7O17P3S + peptide -> Nalpha-acetylpeptide + coenzyme A_C21H36N7O16P3S  (cytosol)
   Genes: NAT2